Pyruvate metabolism in Apilactobacillus kunkeei
Subsystem of Lactobacillus kunkeei strain LAdo (Tjmoutinho/Lactobacillus), a genome-scale metabolic model of Apilactobacillus kunkeei. It holds 7 reactions and 6 genes.
The model file names no subsystems; reactions are grouped by the subsystem or pathway that their identifiers have in BiGG, VMH, KEGG or MetaCyc, so a group may be only a fragment of its pathway.

1. (R)-Lactate:ferricytochrome-c 2-oxidoreductase (rxn00146_c), EC 1.1.2.4
   2 Cytochrome c3+ + D-Lactate ⇌ Pyruvate + 2 H+ + 2 Cytochrome c2+  (cytosol)
   Genes: 148814_._14_._peg_._778

2. (R)-Lactate:NAD+ oxidoreductase (rxn00500_c), EC 1.1.1.28
   NAD + D-Lactate ⇌ NADH + Pyruvate + H+  (cytosol)
   Genes: 148814_._14_._peg_._778 or 148814_._14_._peg_._778

3. (S)-Lactate:ferricytochrome-c 2-oxidoreductase (rxn00145_c), EC 1.1.2.3
   2 Cytochrome c3+ + L-Lactate ⇌ Pyruvate + 2 H+ + 2 Cytochrome c2+  (cytosol)
   Genes: 148814_._14_._peg_._269 or 148814_._14_._peg_._534

4. phosphate:oxaloacetate carboxy-lyase (adding phosphate;phosphoenolpyruvate-forming) (rxn00251_c), EC 4.1.1.31
   Phosphate + Oxaloacetate + H+ ⇌ H2O + CO2 + Phosphoenolpyruvate  (cytosol)
   Genes: 148814_._14_._peg_._1045

5. oxaloacetate carboxy-lyase (pyruvate-forming) (rxn00162_c), EC 1.1.1.38, 1.1.1.40, 4.1.1.112
   Oxaloacetate + H+ → CO2 + Pyruvate  (cytosol)
   Genes: 148814_._14_._peg_._614

6. (S)-malate:NAD+ oxidoreductase (decarboxylating) (rxn00159_c), EC 1.1.1.38, 1.1.1.39
   NAD + L-Malate → NADH + CO2 + Pyruvate  (cytosol)
   Genes: 148814_._14_._peg_._1228

7. Pyruvaldehyde:NAD+ oxidoreductase (rxn00149_c), EC 1.2.1.22, 1.2.1.23, 1.2.1.3
   H2O + NAD + 2-Oxopropanal → NADH + Pyruvate + 2 H+  (cytosol)

Genes: 148814_._14_._peg_._778, 148814_._14_._peg_._1045, 148814_._14_._peg_._614, 148814_._14_._peg_._269, 148814_._14_._peg_._534, 148814_._14_._peg_._1228